286636.3 (emmamglass/PATHGENN): Thiamine metabolism
Organism: Streptococcus pyogenes MGAS10394
3 reactions and 4 genes.
The model file names no subsystems; reactions are grouped by the subsystem or pathway that their identifiers have in BiGG, VMH, KEGG or MetaCyc, so a group may be only a fragment of its pathway.
The model names genes by KEGG entries, such as spm:spyM18_0247. These are probably homologs, not this organism's own genes.

1. Rxnqt-4191.D, EC 3.1.3.-, 3.1.3.100, 3.1.3.2
   Thiamine phosphate + H2O → Thiamin + Phosphate + H+  (cytosol)
   Genes: spm:spyM18_0247 or psuu:Psuf_007680 or strm:M444_22875

2. Thiamine Pyrophosphokinase, EC 2.7.6.2
   ATP + Thiamin ⇌ AMP + TPP + H+  (cytosol)
   Genes: spf:SpyM50204

3. Thiamin Diphosphate Phosphohydrolase, EC 3.6.1.15
   H2O + TPP ⇌ Phosphate + H+ + Thiamine phosphate  (cytosol)
   Genes: spm:spyM18_0247 or psuu:Psuf_007680 or strm:M444_22875

Genes: spm:spyM18_0247, psuu:Psuf_007680, strm:M444_22875, spf:SpyM50204